iCfel (maureencarey/paradigm): Valine, leucine and isoleucine degradation
Organism: an organism or community that the file does not name
11 reactions.
The model file names no subsystems; reactions are grouped by the subsystem or pathway that their identifiers have in BiGG, VMH, KEGG or MetaCyc, so a group may be only a fragment of its pathway.

- 4-Methyl-2-oxopentanoate + CoA + NAD+ → CO2 + Isovaleryl-CoA + NADH in the cytoplasm. 2-oxoisovalerate dehydrogenase (acylating; 4-methyl-2-oxopentaoate) (EC 1.2.1.25), no gene assigned.
- 3-Methyl-2-oxobutanoate + CoA + NAD+ → CO2 + Isobutyryl-CoA + NADH in the cytoplasm. 2-oxoisovalerate dehydrogenase (acylating; 3-methyl-2-oxobutanoate) (EC 1.2.1.25), no gene assigned.
- (S)-3-Methyl-2-oxopentanoate + CoA + NAD+ → 2-Methylbutanoyl-CoA + CO2 + NADH in the cytoplasm. 2-oxoisovalerate dehydrogenase (acylating; 3-methyl-2-oxopentanoate) (EC 1.2.1.25), no gene assigned.
- 2-Methyl-1-hydroxypropyl-ThPP + Lipoamide → S-(2-Methylpropanoyl)-dihydrolipoamide + Thiamine diphosphate in the cytoplasm. 3-methyl-2-oxobutanoate dehydrogenase, 2-Methyl-1-hydroxypropyl-ThPP transforming, no gene assigned.
- 4-Methyl-2-oxopentanoate + H+ + Thiamine diphosphate → 3-Methyl-1-hydroxybutyl-ThPP + CO2 in the cytoplasm. 3-methyl-2-oxobutanoate dehydrogenase, 4-Methyl-2-oxopentanoate transforming (EC 1.2.4.4), no gene assigned.
- 3-Methyl-1-hydroxybutyl-ThPP + Lipoamide → S-(3-Methylbutanoyl)-dihydrolipoamide + Thiamine diphosphate in the cytoplasm. 3-methyl-2-oxobutanoate dehydrogenase, 3-Methyl-1-hydroxybutyl-ThPP transforming (EC 1.2.4.4), no gene assigned.
- S-(3-Methylbutanoyl)-dihydrolipoamide + CoA → Dihydrolipoamide + Isovaleryl-CoA in the cytoplasm. Dihydrolipoyllysine-residue (2-methylpropanoyl)transferase, Isovaleryl-CoA forming (EC 2.3.1.168), no gene assigned.
- 3-Methyl-2-oxobutanoate + H+ + Thiamine diphosphate → 2-Methyl-1-hydroxypropyl-ThPP + CO2 in the cytoplasm. 3-methyl-2-oxobutanoate dehydrogenase (EC 1.2.4.4), no gene assigned.
- (S)-3-Methyl-2-oxopentanoate + H+ + Thiamine diphosphate → 2-Methyl-1-hydroxybutyl-ThPP + CO2 in the cytoplasm. 3-methyl-2-oxobutanoate dehydrogenase, 3-Methyl-2-oxopentanoate transforming (EC 1.2.4.4), no gene assigned.
- 2-Methyl-1-hydroxybutyl-ThPP + Lipoamide → S-(2-Methylbutanoyl)-dihydrolipoamide + Thiamine diphosphate in the cytoplasm. 3-methyl-2-oxobutanoate dehydrogenase, 2-Methyl-1-hydroxybutyl-ThPP transforming, no gene assigned.
- S-(2-Methylbutanoyl)-dihydrolipoamide + CoA → 2-Methylbutanoyl-CoA + Dihydrolipoamide in the cytoplasm. Dihydrolipoyllysine-residue (2-methylpropanoyl)transferase, 2-Methylbutanoyl-CoA forming (EC 2.3.1.168), no gene assigned.